Carbohydrate Metabolism in an organism or community that the file does not name
Subsystem of SRR9205944.asm1 (Gibbons-Lab/2021_microbiome_course_data), a genome-scale metabolic model of an organism or community that the file does not name. It holds 8 reactions and 5 genes.
The model file names no subsystems; reactions are grouped by the subsystem or pathway that their identifiers have in BiGG, VMH, KEGG or MetaCyc, so a group may be only a fragment of its pathway.

reaction | equation | compartment | EC | gene rule | PMID
Acetate CoA ligase AMP-forming | Acetate + ATP => Acetyl adenylate + Diphosphate | cytosol | - | k141_9_182 | -
Acetyl adenylate CoA ligase AMP-forming | Acetyl adenylate + Coenzyme A <=> Acetyl-CoA + AMP | cytosol | - | k141_9_182 | -
Alpha-D-Glucose 1-epimerase | D-Glucose <=> Beta-D-Glucose | cytosol | - | - | -
ATP D-glucose 6-phosphotransferase | ATP + Beta-D-Glucose => ADP + Beta D glucose 6 phosphate + H+ | cytosol | - | k141_27_7 | -
Gluconokinase | ATP + D-Gluconate => 6-Phospho-D-gluconate + ADP + H+ | cytosol | - | k141_9_72 | -
Aldose 1-epimerase | Alpha D-glucose <=> D-Glucose | cytosol | 5.1.3.3 | k141_68_171 | -
Hexokinase (D-glucose:ATP) | ATP + D-Glucose => ADP + D-Glucose 6-phosphate + H+ | cytosol | - | k141_27_7 | -
Ribokinase reversible | ATP + D-Ribose => ADP + Alpha-D-Ribose 5-phosphate + H+ | cytosol | - | k141_89_44 | -

Genes: k141_9_182, k141_27_7, k141_9_72, k141_68_171, k141_89_44